2702.165 (emmamglass/bacterialvaginosis_interactions): Folate biosynthesis
Organism: Gardnerella vaginalis
9 reactions and 4 genes.
The model file names no subsystems; reactions are grouped by the subsystem or pathway that their identifiers have in BiGG, VMH, KEGG or MetaCyc, so a group may be only a fragment of its pathway.
Gene identifiers with a prefix, such as ful:C4N20_06915, appear to be sequence matches in KEGG and can belong to other species.

1. Gtp 8,9-Hydrolase (rxn00302_c), EC 3.5.4.16
   H2O + GTP => Formamidopyrimidine nucleoside triphosphate + H+  (cytosol)
   Genes: ful:C4N20_06915

2. Formamidopyrimidine Nucleoside Triphosphate Amidohydrolase (rxn03419_c), EC 3.5.4.16
   H2O + Formamidopyrimidine nucleoside triphosphate <=> 2,5-Diaminopyrimidine nucleoside triphosphate + Formate + H+  (cytosol)
   Genes: ful:C4N20_06915

3. 2,5-Diaminopyrimidine Nucleoside Triphosphate Mutase (rxn03421_c), EC 3.5.4.16
   2,5-Diaminopyrimidine nucleoside triphosphate <=> 2,5-Diamino-6-(5'-triphosphoryl-3',4'-trihydroxy-2'-oxopentyl)- amino-4-oxopyrimidine  (cytosol)
   Genes: ful:C4N20_06915

4. 2-Amino-4-Hydroxy-6-(Erythro-1,2,3-Trihydroxypropyl) Dihydropteridine Triphosphate Hydrolase (rxn03174_c), EC 3.5.4.16
   2,5-Diamino-6-(5'-triphosphoryl-3',4'-trihydroxy-2'-oxopentyl)- amino-4-oxopyrimidine => 7,8-Dihydroneopterin 3'-triphosphate + H2O  (cytosol)
   Genes: ful:C4N20_06915

5. Aminodeoxychorismate Synthase (rxn20499_c), EC 2.6.1.85
   L-Glutamine + Chorismate <=> ADC + L-Glutamate  (cytosol)
   Genes: rha:RHA1_ro06665

6. 7,8-dihydrofolate synthetase (rxn19488_c), EC 6.3.2.12, 6.3.2.17
   Dihydropteroate + ATP + L-Glutamate => Dihydrofolate + ADP + Phosphate + H+  (cytosol)
   Genes: gvg:HMPREF0421_21186

7. Aminodeoxychorismate Lyase (rxn19071_c), EC 4.1.3.38
   ADC => ABEE + Pyruvate + H+  (cytosol)

8. Dihydroneopterin Aldolase (rxn30368_c), EC 4.1.2.25
   Dihydroneopterin <=> Glycolaldehyde + 6-hydroxymethyl dihydropterin  (cytosol)
   Genes: gvh:HMPREF9231_1112

9. 2-amino-4-hydroxy-6-hydroxymethyldihydropteridine diphosphokinase (rxn30396_c), EC 2.7.6.3
   6-hydroxymethyl dihydropterin + ATP <=> 2-Amino-4-hydroxy-6-hydroxymethyl-7-8-dihydropteridinediphosphate + AMP + 2 H+  (cytosol)
   Genes: gvh:HMPREF9231_1112